A KEGG organism pathway
Organism: Pedobacter sp. D749 (Prokaryotes > Bacteria > Bacteroidota > Pedobacter)
Projected from a reference pathway through KEGG orthologs, so not all of it need apply to this organism.
Only part of this genome's gene assignments is listed here.

[Interactions and regulation (reference wiring, genes placed by orthology)]
Cobamide coenzyme binds meaB.

[Genes]
metH (KYH19_18260): 5-methyltetrahydrofolate--homocysteine methyltransferase [K00548; EC 2.1.1.13]
meaB (KYH19_18800): GTPase [K07588; EC 3.6.5.-]

Name of this pathway: Cobalamin transport and metabolism - Pedobacter sp. D749
KEGG pathway pev04980
Class: Organismal Systems > Digestive system
